Pathway: Metabolic pathways - Spirosoma oryzicola (part 6 of 7)
KEGG pathway soq01100
Organism: Spirosoma oryzicola (Prokaryotes > Bacteria > Bacteroidota > Spirosoma)
Genes are placed on KEGG's reference pathway by orthology. The organism may not use every step.

Further reactions:
  Cob(I)yrinate a,c diamide <=> Adenosyl cobyrinate a,c diamide. Cob(I)yrinate a,c diamide + ATP <=> Adenosyl cobyrinate a,c diamide + Triphosphate (R05220, EC 2.5.1.17). Catalysed by cob(I)alamin adenosyltransferase: LQ777_08295.
  Hypoxanthine <=> Adenine. Adenine + H2O <=> Hypoxanthine + Ammonia (R01244, EC 3.5.4.2). Catalysed by adenine deaminase: ade (LQ777_07080).
  IMP <=> Hypoxanthine. IMP + Diphosphate <=> Hypoxanthine + 5-Phospho-alpha-D-ribose 1-diphosphate (R01132, EC 2.4.2.8). Catalysed by hypoxanthine phosphoribosyltransferase: hpt.
  Dimethylallyl diphosphate <=> tRNA containing 6-isopentenyladenosine. Dimethylallyl diphosphate + tRNA adenine <=> Diphosphate + tRNA containing 6-isopentenyladenosine (R01122, EC 2.5.1.75). Catalysed by tRNA dimethylallyltransferase: miaA (LQ777_18180).
  3-Methyl-2-oxobutanoic acid <=> L-Valine. L-Valine + Pyruvate <=> 3-Methyl-2-oxobutanoic acid + L-Alanine (R01215, EC 2.6.1.66). Catalysed by alanine-synthesizing transaminase: LQ777_13895.
  alpha-D-Glucose <=> D-Fructose (R00878, EC 5.3.1.5). Catalysed by xylose isomerase: xylA (LQ777_21760).
  D-Fructose <=> D-Fructose 6-phosphate. ATP + D-Fructose <=> ADP + D-Fructose 6-phosphate (R00760, EC 2.7.1.4). Catalysed by fructokinase: LQ777_08245, LQ777_13955, LQ777_15115.
  D-Fructose 1-phosphate <=> Glycerone phosphate. D-Fructose 1-phosphate <=> Glycerone phosphate + D-Glyceraldehyde (R02568, EC 4.1.2.13). Catalysed by fructose-bisphosphate aldolase, class II: fbaA.
  alpha-D-Glucose <=> beta-D-Glucose (R01602, EC 5.1.3.3). Catalysed by aldose 1-epimerase: LQ777_01910, LQ777_19525, LQ777_19610.
  beta-D-Glucose <=> beta-D-Glucose 6-phosphate. ATP + beta-D-Glucose <=> ADP + beta-D-Glucose 6-phosphate (R01600, EC 2.7.1.2). Catalysed by glucokinase: LQ777_17350, LQ777_18660, LQ777_23665, LQ777_25055.
  alpha-D-Glucose <=> Dextrin. Dextrin + H2O <=> D-Glucose + Dextrin (R01791, EC 3.2.1.3). Catalysed by glucan 1,4-alpha-glucosidase: LQ777_07415.
  CTP <=> CMP. CTP + H2O <=> CMP + Diphosphate (R00515, EC 3.6.1.-). Catalysed by nucleoside triphosphate pyrophosphatase: LQ777_07340.
  CMP <=> Cytidine. CMP + H2O <=> Cytidine + Orthophosphate (R00511, EC 3.1.3.5). Catalysed by 5'-nucleotidase: LQ777_06875; 5'/3'-nucleotidase: surE.
  Uridine <=> Uracil. Uridine + H2O <=> Uracil + D-Ribose (R01080, EC 3.2.2.3, 3.2.2.8). Catalysed by pyrimidine-specific ribonucleoside hydrolase: rihA (LQ777_04300).
  Uracil <=> Cytosine. Cytosine + H2O <=> Uracil + Ammonia (R00974, EC 3.5.4.1). Catalysed by cytosine/creatinine deaminase: LQ777_22910.
  Cytidine <=> Cytosine. Cytidine + H2O <=> Cytosine + D-Ribose (R02137, EC 3.2.2.8). Catalysed by pyrimidine-specific ribonucleoside hydrolase: rihA.
  CMP <=> Cytidine. ATP + Cytidine <=> ADP + CMP (R00513, EC 2.7.1.48). Catalysed by uridine kinase: LQ777_23570.
  CMP <=> Cytidine. UTP + Cytidine <=> UDP + CMP (R00516). Catalysed by uridine kinase: LQ777_23570.
  CMP <=> Cytidine. GTP + Cytidine <=> GDP + CMP (R00517, EC 2.7.1.48). Catalysed by uridine kinase: LQ777_23570.
  CMP <=> Cytidine. dATP + Cytidine <=> dADP + CMP (R01548). Catalysed by uridine kinase: LQ777_23570.
  CMP <=> Cytidine. dGTP + Cytidine <=> dGDP + CMP (R02091). Catalysed by uridine kinase: LQ777_23570.
  CMP <=> Cytidine. dCTP + Cytidine <=> dCDP + CMP (R02371). Catalysed by uridine kinase: LQ777_23570.
  CMP <=> Cytidine. dUTP + Cytidine <=> dUDP + CMP (R02372). Catalysed by uridine kinase: LQ777_23570.
  CDP <=> CMP. ATP + CMP <=> ADP + CDP (R00512, EC 2.7.4.25). Catalysed by CMP/dCMP kinase: cmk (LQ777_04855), cmk (LQ777_20505).
  dUMP <=> dCMP. dCMP + H2O <=> dUMP + Ammonia (R01663, EC 3.5.4.12). Catalysed by dCMP deaminase: LQ777_12050.
  L-Serine <=> Dehydroalanine. L-Serine <=> Dehydroalanine + H2O (R00590, EC 4.3.1.17). Catalysed by L-serine dehydratase: LQ777_06025.
  L-Serine <=> L-Cysteine. L-Serine + Hydrogen sulfide <=> L-Cysteine + H2O (R00891, EC 4.2.1.22). Catalysed by cystathionine beta-synthase: LQ777_02720.
  L-Serine <=> 5,10-Methylenetetrahydromethanopterin. L-Serine + 5,6,7,8-Tetrahydromethanopterin <=> 5,10-Methylenetetrahydromethanopterin + Glycine + H2O (R09099, EC 2.1.2.1). Catalysed by glycine hydroxymethyltransferase: LQ777_02005.
  Chitin <=> N-Acetyl-D-glucosamine. Chitin + H2O <=> N-Acetyl-D-glucosamine + Chitin (R01206, EC 3.2.1.14). Catalysed by chitinase: LQ777_13675, LQ777_18120.
  N-Acetyl-D-glucosamine <=> N-Acetyl-D-mannosamine (R01207, EC 5.1.3.8). Catalysed by N-acylglucosamine 2-epimerase: LQ777_00725, LQ777_05600.
  Chitin <=> Chitobiose. Chitin + H2O <=> Chitobiose + Chitin (R02334, EC 3.2.1.14). Catalysed by chitinase: LQ777_13675, LQ777_18120.
  Chitobiose <=> N-Acetyl-D-glucosamine. Chitobiose + H2O <=> 2 N-Acetyl-D-glucosamine (R00022, EC 3.2.1.52). Catalysed by beta-N-acetylhexosaminidase: LQ777_01015, LQ777_17245; hexosaminidase: LQ777_03205, LQ777_05630, LQ777_08035, LQ777_08465, LQ777_13460, LQ777_18630.
  Uroporphyrinogen I <=> Coproporphyrinogen I. Uroporphyrinogen I <=> Coproporphyrinogen I + 4 CO2 (R04972, EC 4.1.1.37). Catalysed by uroporphyrinogen decarboxylase: hemE.
  Protoporphyrin <=> Magnesium protoporphyrin. ATP + Protoporphyrin + Magnesium cation + H2O <=> ADP + Orthophosphate + Magnesium protoporphyrin + 2 H+ (R03877, EC 6.6.1.1). Catalysed by magnesium chelatase subunit D: LQ777_26525; magnesium chelatase subunit I: LQ777_07205.
  Heme <=> Heme O. Heme + H2O + trans,trans-Farnesyl diphosphate <=> Heme O + Diphosphate (R07411, EC 2.5.1.141). Catalysed by heme o synthase: cyoE (LQ777_01275).
  Heme O <=> Heme A. Heme O + H2O + 2 Acceptor <=> Heme A + 2 Reduced acceptor (R07412, EC 1.17.99.9). Catalysed by heme a synthase: LQ777_01270.
  Hydroxyproline <=> L-1-Pyrroline-3-hydroxy-5-carboxylate. Hydroxyproline + NAD+ <=> L-1-Pyrroline-3-hydroxy-5-carboxylate + NADH + H+ (R03291, EC 1.5.1.2). Catalysed by pyrroline-5-carboxylate reductase: proC.
  Hydroxyproline <=> L-1-Pyrroline-3-hydroxy-5-carboxylate. Hydroxyproline + NADP+ <=> L-1-Pyrroline-3-hydroxy-5-carboxylate + NADPH + H+ (R03293, EC 1.5.1.2). Catalysed by pyrroline-5-carboxylate reductase: proC.
  alpha-D-Ribose 1-phosphate <=> D-Ribose 5-phosphate (R01057, EC 5.4.2.2). Catalysed by phosphoglucomutase: LQ777_04085.
  UMP <=> UTP. UTP + H2O <=> UMP + Diphosphate (R00662, EC 3.6.1.-). Catalysed by nucleoside triphosphate pyrophosphatase: LQ777_07340.
  UMP <=> Uridine. UMP + H2O <=> Uridine + Orthophosphate (R00963, EC 3.1.3.5). Catalysed by 5'-nucleotidase: LQ777_06875; 5'/3'-nucleotidase: surE.
  UMP <=> Uracil. UMP + Diphosphate <=> Uracil + 5-Phospho-alpha-D-ribose 1-diphosphate (R00966, EC 2.4.2.9). Catalysed by uracil phosphoribosyltransferase: upp (LQ777_01675); pyrimidine operon attenuation protein / uracil phosphoribosyltransferase: LQ777_03085, pyrR (LQ777_19960).
  UMP <=> Uridine. UTP + Uridine <=> UDP + UMP (R00967). Catalysed by uridine kinase: LQ777_23570.
  UMP <=> Uridine. GTP + Uridine <=> GDP + UMP (R00968, EC 2.7.1.48). Catalysed by uridine kinase: LQ777_23570.
  UMP <=> Uridine. ITP + Uridine <=> IDP + UMP (R00970). Catalysed by uridine kinase: LQ777_23570.
  UMP <=> Uridine. dGTP + Uridine <=> dGDP + UMP (R01880). Catalysed by uridine kinase: LQ777_23570.
  UMP <=> Uridine. dTTP + Uridine <=> dTDP + UMP (R02097). Catalysed by uridine kinase: LQ777_23570.
  UMP <=> Uridine. dCTP + Uridine <=> dCDP + UMP (R02327). Catalysed by uridine kinase: LQ777_23570.
  UMP <=> Uridine. dUTP + Uridine <=> dUDP + UMP (R02332). Catalysed by uridine kinase: LQ777_23570.
  Thiamin diphosphate <=> Thiamin monophosphate. Thiamin diphosphate + H2O <=> Thiamin monophosphate + Orthophosphate (R00615, EC 3.6.1.-). Catalysed by ribosome biogenesis GTPase / thiamine phosphate phosphatase: rsgA.
  Thiamin diphosphate <=> Thiamin triphosphate. Thiamin diphosphate + ADP <=> Thiamin triphosphate + AMP (R11319, EC 2.7.4.3). Catalysed by adenylate kinase: LQ777_22275.
  1-Phosphatidyl-D-myo-inositol <=> Inositol 1-phosphate. 1-Phosphatidyl-D-myo-inositol + H2O <=> Inositol 1-phosphate + 1,2-Diacyl-sn-glycerol (R03332, EC 3.1.4.3). Catalysed by phospholipase C: LQ777_14885, LQ777_25785.
  Inositol 1-phosphate <=> myo-Inositol. Inositol 1-phosphate + H2O <=> myo-Inositol + Orthophosphate (R01185, EC 3.1.3.25). Catalysed by myo-inositol-1(or 4)-monophosphatase: LQ777_09550, LQ777_24445.
  myo-Inositol <=> 2,4,6/3,5-Pentahydroxycyclohexanone. myo-Inositol + NAD+ <=> 2,4,6/3,5-Pentahydroxycyclohexanone + NADH + H+ (R01183, EC 1.1.1.18). Catalysed by myo-inositol 2-dehydrogenase / D-chiro-inositol 1-dehydrogenase: LQ777_22140.
  2,4,6/3,5-Pentahydroxycyclohexanone <=> 3D-3,5/4-Trihydroxycyclohexane-1,2-dione. 2,4,6/3,5-Pentahydroxycyclohexanone <=> 3D-3,5/4-Trihydroxycyclohexane-1,2-dione + H2O (R02782, EC 4.2.1.44). Catalysed by inosose dehydratase: LQ777_05570, LQ777_07990.
  Menaquinone <=> Menaquinol. Menaquinone + H+ + NADH <=> Menaquinol + NAD+ (R02964, EC 1.6.5.2). Catalysed by NAD(P)H dehydrogenase (quinone): wrbA (LQ777_24955); NAD(P)H dehydrogenase (quinone): LQ777_07485.
  2-Polyprenyl-6-methoxy-1,4-benzoquinone <=> 2-Polyprenyl-3-methyl-6-methoxy-1,4-benzoquinone. 2-Polyprenyl-6-methoxy-1,4-benzoquinone + S-Adenosyl-L-methionine <=> 2-Polyprenyl-3-methyl-6-methoxy-1,4-benzoquinone + S-Adenosyl-L-homocysteine (R08774). Catalysed by demethylmenaquinone methyltransferase / 2-methoxy-6-polyprenyl-1,4-benzoquinol methylase: ubiE.
  Links Ubiquinol and Ubiquinone. 2 Ubiquinol + Oxygen + 4 H+ <=> 2 Ubiquinone + 2 H2O + 4 H+ (R11325, EC 7.1.1.7). Catalysed by cytochrome bd ubiquinol oxidase subunit I: LQ777_21335; cytochrome bd ubiquinol oxidase subunit II: cydB (LQ777_21330).
  Carboxynorspermidine <=> Norspermidine. Carboxynorspermidine <=> Norspermidine + CO2 (R09082, EC 4.1.1.96). Catalysed by carboxynorspermidine decarboxylase: nspC (LQ777_20365).
  meso-2,6-Diaminoheptanedioate <=> UDP-N-acetylmuramoyl-L-alanyl-gamma-D-glutamyl-meso-2,6-diaminopimelate. ATP + UDP-N-acetylmuramoyl-L-alanyl-D-glutamate + meso-2,6-Diaminoheptanedioate <=> ADP + Orthophosphate + UDP-N-acetylmuramoyl-L-alanyl-gamma-D-glutamyl-meso-2,6-diaminopimelate (R02788, EC 6.3.2.13). Catalysed by UDP-N-acetylmuramoyl-L-alanyl-D-glutamate--2,6-diaminopimelate ligase: LQ777_21880.
  UDP-N-acetylmuramoyl-L-alanyl-gamma-D-glutamyl-meso-2,6-diaminopimelate <=> UDP-N-acetylmuramoyl-L-alanyl-D-glutamyl-6-carboxy-L-lysyl-D-alanyl-D-alanine. ATP + UDP-N-acetylmuramoyl-L-alanyl-gamma-D-glutamyl-meso-2,6-diaminopimelate + D-Alanyl-D-alanine <=> ADP + Orthophosphate + UDP-N-acetylmuramoyl-L-alanyl-D-glutamyl-6-carboxy-L-lysyl-D-alanyl-D-alanine (R04617, EC 6.3.2.10). Catalysed by Alr-MurF fusion protein: LQ777_15995; UDP-N-acetylmuramoyl-tripeptide--D-alanyl-D-alanine ligase: LQ777_06915.
  UDP-N-acetylmuramoyl-L-alanyl-D-glutamyl-6-carboxy-L-lysyl-D-alanyl-D-alanine <=> Undecaprenyl-diphospho-N-acetylmuramoyl-L-alanyl-D-glutamyl-meso-2,6-diaminopimeloyl-D-alanyl-D-alanine. UDP-N-acetylmuramoyl-L-alanyl-D-glutamyl-6-carboxy-L-lysyl-D-alanyl-D-alanine + di-trans,poly-cis-Undecaprenyl phosphate <=> UMP + Undecaprenyl-diphospho-N-acetylmuramoyl-L-alanyl-D-glutamyl-meso-2,6-diaminopimeloyl-D-alanyl-D-alanine (R05630, EC 2.7.8.13). Catalysed by phospho-N-acetylmuramoyl-pentapeptide-transferase: mraY (LQ777_21875).
  Undecaprenyl-diphospho-N-acetylmuramoyl-L-alanyl-D-glutamyl-meso-2,6-diaminopimeloyl-D-alanyl-D-alanine <=> Undecaprenyl-diphospho-N-acetylmuramoyl-(N-acetylglucosamine)-L-alanyl-D-glutamyl-meso-2,6-diaminopimeloyl-D-alanyl-D-alanine. Undecaprenyl-diphospho-N-acetylmuramoyl-L-alanyl-D-glutamyl-meso-2,6-diaminopimeloyl-D-alanyl-D-alanine + UDP-N-acetyl-alpha-D-glucosamine <=> Undecaprenyl-diphospho-N-acetylmuramoyl-(N-acetylglucosamine)-L-alanyl-D-glutamyl-meso-2,6-diaminopimeloyl-D-alanyl-D-alanine + UDP (R05032, EC 2.4.1.227). Catalysed by UDP-N-acetylglucosamine--N-acetylmuramyl-(pentapeptide) pyrophosphoryl-undecaprenol N-acetylglucosamine transferase: murG (LQ777_21815).
  Sucrose <=> D-Glucose + D-Fructose. Sucrose + H2O <=> D-Fructose + D-Glucose (R00801, EC 3.2.1.20). Catalysed by alpha-glucosidase: LQ777_11905, LQ777_29815.
  alpha,alpha-Trehalose <=> D-Glucose. alpha,alpha-Trehalose + H2O <=> 2 D-Glucose (R00010, EC 3.2.1.28). Catalysed by alpha,alpha-trehalase: treF (LQ777_12275), treF (LQ777_21060), treF (LQ777_27025).
  UDP-glucose <=> alpha,alpha'-Trehalose 6-phosphate. UDP-glucose + alpha-D-Glucose 6-phosphate <=> UDP + alpha,alpha'-Trehalose 6-phosphate (R02737, EC 2.4.1.15). Catalysed by trehalose 6-phosphate synthase/phosphatase: LQ777_05460, LQ777_26370.
  alpha,alpha'-Trehalose 6-phosphate <=> alpha,alpha-Trehalose. alpha,alpha'-Trehalose 6-phosphate + H2O <=> alpha,alpha-Trehalose + Orthophosphate (R02778, EC 3.1.3.12). Catalysed by trehalose 6-phosphate synthase/phosphatase: LQ777_05460, LQ777_26370.
  Cellobiose <=> D-Glucose. Cellobiose + H2O <=> 2 D-Glucose (R00306, EC 3.2.1.21). Catalysed by beta-glucosidase: LQ777_08105, LQ777_15495; beta-glucosidase: LQ777_05190.
  Cellulose <=> Cellodextrin. Cellulose + H2O <=> Cellulose + Cellodextrin (R11307, EC 3.2.1.4). Catalysed by endoglucanase: LQ777_13685, LQ777_18385, LQ777_19310, LQ777_26270.
  Cellodextrin <=> Cellobiose. Cellodextrin + (n-2) H2O <=> (n-2) D-Glucose + Cellobiose (R02887, EC 3.2.1.21). Catalysed by beta-glucosidase: LQ777_08105, LQ777_15495; beta-glucosidase: LQ777_05190.
  Cellodextrin <=> Cellobiose (R11308, EC 3.2.1.4). Catalysed by endoglucanase: LQ777_13685, LQ777_18385, LQ777_19310, LQ777_26270.
  beta-D-Glucoside <=> D-Glucose. beta-D-Glucoside + H2O <=> D-Glucose + ROH (R03527, EC 3.2.1.21). Catalysed by beta-glucosidase: LQ777_08105, LQ777_15495; beta-glucosidase: LQ777_05190.
  D-Glucuronolactone <=> D-Glucarate. D-Glucuronolactone + NAD+ + 2 H2O <=> D-Glucarate + NADH + H+ (R02957, EC 1.2.1.3). Catalysed by aldehyde dehydrogenase (NAD+): LQ777_13760.
  L-Arabinonate <=> 2-Dehydro-3-deoxy-L-arabinonate. L-Arabinonate <=> 2-Dehydro-3-deoxy-L-arabinonate + H2O (R02522, EC 4.2.1.25). Catalysed by L-arabonate dehydrase: LQ777_08975.
  L-Arabinose <=> L-Ribulose (R01761, EC 5.3.1.4). Catalysed by L-arabinose isomerase: araA (LQ777_01895).
  O-Succinyl-L-homoserine <=> 2-Oxobutanoate. O-Succinyl-L-homoserine + H2O <=> 2-Oxobutanoate + Succinate + Ammonia (R00999, EC 2.5.1.48). Catalysed by cystathionine gamma-synthase: LQ777_12105.
  O-Succinyl-L-homoserine <=> L-Homocysteine. O-Succinyl-L-homoserine + Hydrogen sulfide <=> L-Homocysteine + Succinate (R01288, EC 2.5.1.48, 2.5.1.-). Catalysed by cystathionine gamma-synthase: LQ777_12105; O-succinylhomoserine sulfhydrylase: LQ777_09495.
  Indole-3-acetaldehyde <=> Indole-3-acetate. Indole-3-acetaldehyde + NAD+ + H2O <=> Indole-3-acetate + NADH + H+ (R02678, EC 1.2.1.3). Catalysed by aldehyde dehydrogenase (NAD+): LQ777_13760.
  (Indol-3-yl)acetamide <=> Indole-3-acetate. (Indol-3-yl)acetamide + H2O <=> Indole-3-acetate + Ammonia (R03096, EC 3.5.1.4). Catalysed by amidase: LQ777_21075.
  3-Indoleacetonitrile <=> Indole-3-acetate. 3-Indoleacetonitrile + 2 H2O <=> Indole-3-acetate + Ammonia (R03093, EC 3.5.5.1). Catalysed by nitrilase: LQ777_05925.
  L-Formylkynurenine <=> Formylanthranilate. L-Formylkynurenine + H2O <=> Formylanthranilate + L-Alanine (R03936, EC 3.7.1.3). Catalysed by kynureninase: kynU.
  Formylanthranilate <=> Anthranilate. Formylanthranilate + H2O <=> Formate + Anthranilate (R00988, EC 3.5.1.9). Catalysed by arylformamidase: LQ777_04900.
  Anthranilate <=> L-Kynurenine. L-Kynurenine + H2O <=> Anthranilate + L-Alanine (R00987, EC 3.7.1.3). Catalysed by kynureninase: kynU.
  3-Hydroxyanthranilate <=> Cinnavalininate. 2 3-Hydroxyanthranilate + 4 Oxygen <=> Cinnavalininate + 2 Superoxide + 2 Hydrogen peroxide + 2 H+ (R02670, EC 1.11.1.21, 1.11.1.6). Catalysed by catalase: LQ777_16455, LQ777_16495; catalase-peroxidase: katG.
  Nicotinate D-ribonucleotide <=> Nicotinate. Nicotinate D-ribonucleotide + Diphosphate + ADP + Orthophosphate <=> Nicotinate + 5-Phospho-alpha-D-ribose 1-diphosphate + ATP + H2O + H+ (R01724, EC 6.3.4.21). Catalysed by nicotinate phosphoribosyltransferase: LQ777_08750.
  Nicotinate D-ribonucleotide <=> Nicotinate D-ribonucleoside. Nicotinate D-ribonucleotide + H2O <=> Nicotinate D-ribonucleoside + Orthophosphate (R03346, EC 3.1.3.5). Catalysed by 5'-nucleotidase: LQ777_06875; 5'/3'-nucleotidase: surE.
  NAD+ <=> NADP+. ATP + NAD+ <=> ADP + NADP+ (R00104, EC 2.7.1.23). Catalysed by NAD+ kinase: LQ777_14420.
  NAD+ <=> Nicotinamide. NAD+ + Histone N6-acetyl-L-lysine + H2O <=> Nicotinamide + Histone-L-lysine + O-Acetyl-ADP-ribose + H+ (R10633, EC 2.3.1.286). Catalysed by NAD-dependent protein deacetylase/lipoamidase: LQ777_18635.
  NAD+ <=> Nicotinamide. NAD+ + Protein N6-acetyl-L-lysine + H2O <=> Nicotinamide + Protein lysine + O-Acetyl-ADP-ribose + H+ (R10634, EC 2.3.1.286). Catalysed by NAD-dependent protein deacetylase/lipoamidase: LQ777_18635.
  dGDP <=> dGTP. dGTP + Pyruvate <=> dGDP + Phosphoenolpyruvate (R01858, EC 2.7.1.40). Catalysed by pyruvate kinase: pyk.
  dGDP <=> dGMP. ATP + dGMP <=> ADP + dGDP (R02090, EC 2.7.4.8). Catalysed by guanylate kinase: gmk.
  dCDP <=> dCMP. ATP + dCMP <=> ADP + dCDP (R01665, EC 2.7.4.25). Catalysed by CMP/dCMP kinase: cmk.
  1,4-beta-D-Mannan <=> D-Mannose. 1,4-beta-D-Mannan + (n-1) H2O <=> n D-Mannose (R01332, EC 3.2.1.78). Catalysed by mannan endo-1,4-beta-mannosidase: LQ777_19490.
  GDP-mannose <=> GDP-L-gulose (R07672, EC 5.1.3.18). Catalysed by GDP-D-mannose 3', 5'-epimerase: LQ777_19060.
  GDP-L-gulose <=> GDP-L-galactose (R07673, EC 5.1.3.-). Catalysed by GDP-D-mannose 3', 5'-epimerase: LQ777_19060.
  L-Alanine <=> Pyruvate. L-Alanine + NAD+ + H2O <=> Pyruvate + Ammonia + NADH + H+ (R00396, EC 1.4.1.1). Catalysed by alanine dehydrogenase: LQ777_04055, ald (LQ777_04760).
  L-Alanine <=> D-Alanine (R00401, EC 5.1.1.1). Catalysed by Alr-MurF fusion protein: LQ777_15995.
  L-Citrulline <=> L-Arginine. L-Arginine + H2O <=> L-Citrulline + Ammonia (R00552, EC 3.5.3.6). Catalysed by arginine deiminase: LQ777_05465.
  4-Guanidinobutanamide <=> 4-Guanidinobutanoate. 4-Guanidinobutanamide + H2O <=> 4-Guanidinobutanoate + Ammonia (R03180, EC 3.5.1.4). Catalysed by amidase: LQ777_21075.
  Indole <=> L-Tryptophan. L-Serine + Indole <=> L-Tryptophan + H2O (R00674, EC 4.2.1.20). Catalysed by tryptophan synthase alpha chain: trpA; tryptophan synthase beta chain: trpB.
  3-Dehydroshikimate <=> Shikimate. Shikimate + PQQ <=> 3-Dehydroshikimate + PQQH2 (R02415, EC 1.1.5.8). Catalysed by quinate dehydrogenase (quinone): LQ777_25405.
  Pyridoxal phosphate <=> Pyridoxamine phosphate. Pyridoxamine phosphate + H2O + Oxygen <=> Pyridoxal phosphate + Ammonia + Hydrogen peroxide (R00277, EC 1.4.3.5). Catalysed by pyridoxamine 5'-phosphate oxidase: LQ777_13970, pdxH.
  D-Gluconic acid <=> D-Glucono-1,5-lactone. D-Glucono-1,5-lactone + H2O <=> D-Gluconic acid (R01519, EC 3.1.1.17). Catalysed by gluconolactonase: LQ777_00490, LQ777_07295, LQ777_13725, LQ777_19715, LQ777_20090.
  D-Glucono-1,5-lactone <=> beta-D-Glucose. beta-D-Glucose + NAD+ <=> D-Glucono-1,5-lactone + NADH + H+ (R01520, EC 1.1.1.47). Catalysed by glucose 1-dehydrogenase: LQ777_15565.
  D-Glucono-1,5-lactone <=> beta-D-Glucose. beta-D-Glucose + NADP+ <=> D-Glucono-1,5-lactone + NADPH + H+ (R01521, EC 1.1.1.47). Catalysed by glucose 1-dehydrogenase: LQ777_15565.
  D-Glucono-1,5-lactone <=> D-Glucose. D-Glucose + Ubiquinone <=> D-Glucono-1,5-lactone + Ubiquinol (R06620, EC 1.1.5.2). Catalysed by quinoprotein glucose dehydrogenase: LQ777_08185, LQ777_08595, LQ777_18135, LQ777_25530.
  D-Gluconic acid <=> 6-Phospho-D-gluconate. ATP + D-Gluconic acid <=> ADP + 6-Phospho-D-gluconate (R01737, EC 2.7.1.12). Catalysed by gluconokinase: LQ777_18110.
  O-Phospho-L-serine <=> L-Cysteine. O-Phospho-L-serine + Hydrogen sulfide <=> L-Cysteine + Orthophosphate (R07274, EC 2.5.1.47). Catalysed by cysteine synthase: cysK, LQ777_24265.
  Thiamine <=> 5-(2-Hydroxyethyl)-4-methylthiazole + 4-Amino-5-hydroxymethyl-2-methylpyrimidine. Thiamine + H2O <=> 4-Amino-5-hydroxymethyl-2-methylpyrimidine + 5-(2-Hydroxyethyl)-4-methylthiazole + H+ (R02133, EC 3.5.99.2). Catalysed by thiaminase (transcriptional activator TenA): tenA (LQ777_23780).
  4-Amino-5-aminomethyl-2-methylpyrimidine <=> 4-Amino-5-hydroxymethyl-2-methylpyrimidine. 4-Amino-5-aminomethyl-2-methylpyrimidine + H2O <=> 4-Amino-5-hydroxymethyl-2-methylpyrimidine + Ammonia (R09993, EC 3.5.99.2). Catalysed by thiaminase (transcriptional activator TenA): tenA.
  Tryptamine <=> Indole-3-acetaldehyde. Tryptamine + H2O + Oxygen <=> Indole-3-acetaldehyde + Ammonia + Hydrogen peroxide (R02173, EC 1.4.3.4). Catalysed by monoamine oxidase: LQ777_21410.
  Thymidine <=> dTMP. ATP + Thymidine <=> ADP + dTMP (R01567, EC 2.7.1.21). Catalysed by thymidine kinase: LQ777_23740.
  dTTP <=> dTMP. dTTP + H2O <=> dTMP + Diphosphate (R11323, EC 3.6.1.-). Catalysed by nucleoside triphosphate pyrophosphatase: LQ777_07340.
  Thymidine <=> dTMP. dTMP + H2O <=> Thymidine + Orthophosphate (R01569, EC 3.1.3.5). Catalysed by 5'-nucleotidase: LQ777_06875; 5'/3'-nucleotidase: surE.
  7,8-Diaminononanoate <=> 8-Amino-7-(carboxyamino)nonanoate. 7,8-Diaminononanoate + CO2 <=> 8-Amino-7-(carboxyamino)nonanoate (R12933, EC 6.3.3.3). Catalysed by dethiobiotin synthetase: bioD.
  3-Hydroxypimeloyl-CoA <=> 3-Oxopimeloyl-CoA. 3-Hydroxypimeloyl-CoA + NAD+ <=> 3-Oxopimeloyl-CoA + NADH + H+ (R05305, EC 1.1.1.35). Catalysed by 3-hydroxyacyl-CoA dehydrogenase / enoyl-CoA hydratase / 3-hydroxybutyryl-CoA epimerase: LQ777_21430; 3-hydroxyacyl-CoA dehydrogenase: LQ777_01950.
  3-Oxopimeloyl-CoA <=> Glutaryl-CoA. 3-Oxopimeloyl-CoA + CoA <=> Glutaryl-CoA + Acetyl-CoA (R05586, EC 2.3.1.16). Catalysed by acetyl-CoA acyltransferase: LQ777_22350.
  Biotin <=> Biotinyl-5'-AMP. ATP + Biotin <=> Diphosphate + Biotinyl-5'-AMP (R01074, EC 6.3.4.15). Catalysed by BirA family transcriptional regulator, biotin operon repressor / biotin---[acetyl-CoA-carboxylase] ligase: LQ777_19360.
  Biotinyl-5'-AMP <=> Holo-[carboxylase]. Biotinyl-5'-AMP + Apo-[carboxylase] <=> AMP + Holo-[carboxylase] (R05145, EC 6.3.4.15). Catalysed by BirA family transcriptional regulator, biotin operon repressor / biotin---[acetyl-CoA-carboxylase] ligase: LQ777_19360.
  HCO3- <=> CO2. HCO3- + H+ <=> CO2 + H2O (R10092, EC 4.2.1.1). Catalysed by carbonic anhydrase: LQ777_26430.
  ADP-glucose <=> D-Glucose 1-phosphate. ADP-glucose + H2O <=> AMP + D-Glucose 1-phosphate (R00951, EC 3.6.1.21). Catalysed by ADP-sugar diphosphatase: LQ777_01560.
  alpha-Maltose 1-phosphate <=> Amylose. alpha-Maltose 1-phosphate + Amylose(n) <=> Orthophosphate + Amylose(n+2) (R09994, EC 2.4.99.16). Catalysed by starch synthase (maltosyl-transferring): LQ777_17520.
  Starch <=> alpha-D-Glucose. Starch + H2O <=> D-Glucose + Starch (R01790, EC 3.2.1.3). Catalysed by glucan 1,4-alpha-glucosidase: LQ777_07415.
  Starch <=> Dextrin. Starch <=> Dextrin + Maltose (R02112, EC 3.2.1.1). Catalysed by alpha-amylase: LQ777_07335; maltose alpha-D-glucosyltransferase / alpha-amylase: LQ777_08730, treS (LQ777_27030).
  Maltodextrin <=> Maltose. Maltodextrin + H2O <=> Maltose (R11262, EC 3.2.1.1). Catalysed by alpha-amylase: LQ777_07335; maltose alpha-D-glucosyltransferase / alpha-amylase: LQ777_08730, treS.
  Maltose <=> D-Glucose. Maltose + H2O <=> 2 D-Glucose (R00028, EC 3.2.1.20). Catalysed by alpha-glucosidase: LQ777_11905, LQ777_29815.
  Maltose <=> D-Glucose. Maltose + Orthophosphate <=> D-Glucose + beta-D-Glucose 1-phosphate (R01555, EC 2.4.1.8). Catalysed by maltose phosphorylase: LQ777_13780.
  Maltose <=> alpha,alpha-Trehalose (R01557, EC 5.4.99.16). Catalysed by maltose alpha-D-glucosyltransferase / alpha-amylase: LQ777_08730, treS.
  Maltose <=> D-Glucose. Amylose + n D-Glucose <=> n Maltose (R05196, EC 2.4.1.25). Catalysed by 4-alpha-glucanotransferase: malQ.
  4a-Hydroxytetrahydrobiopterin <=> Dihydrobiopterin. 4a-Hydroxytetrahydrobiopterin <=> Dihydrobiopterin + H2O (R04734, EC 4.2.1.96). Catalysed by 4a-hydroxytetrahydrobiopterin dehydratase: LQ777_11510.
  Tetrahydrobiopterin <=> 7,8-Dihydrobiopterin. Tetrahydrobiopterin + NADP+ <=> 7,8-Dihydrobiopterin + NADPH + H+ (R11765, EC 1.5.1.3). Catalysed by dihydrofolate reductase: LQ777_18280.
  O-Acetyl-L-serine <=> S-Sulfo-L-cysteine. O-Acetyl-L-serine + Thiosulfate <=> S-Sulfo-L-cysteine + Acetate (R03132, EC 2.5.1.144). Catalysed by S-sulfo-L-cysteine synthase (O-acetyl-L-serine-dependent): cysM (LQ777_01695).
  Naringenin 7-O-beta-D-glucoside <=> Naringin. Naringin + H2O <=> Naringenin 7-O-beta-D-glucoside + beta-L-Rhamnose (R13064, EC 3.2.1.40). Catalysed by alpha-L-rhamnosidase: LQ777_11355, LQ777_11550, LQ777_20765, LQ777_25400.
  Naringenin <=> Naringenin 7-O-beta-D-glucoside. Naringenin 7-O-beta-D-glucoside + H2O <=> Naringenin + beta-D-Glucose (R13081, EC 3.2.1.21). Catalysed by beta-glucosidase: LQ777_08105, LQ777_15495; beta-glucosidase: LQ777_05190.
  Tyramine <=> 4-Hydroxyphenylacetaldehyde. Tyramine + H2O + Oxygen <=> 4-Hydroxyphenylacetaldehyde + Ammonia + Hydrogen peroxide (R02382, EC 1.4.3.4). Catalysed by monoamine oxidase: LQ777_21410.
  (S)-4-Hydroxymandelonitrile <=> Dhurrin. Dhurrin + H2O <=> (S)-4-Hydroxymandelonitrile + beta-D-Glucose (R10035, EC 3.2.1.21). Catalysed by beta-glucosidase: LQ777_08105, LQ777_15495; beta-glucosidase: LQ777_05190.
  N-Acylsphingosine <=> Glucosylceramide. Glucosylceramide + H2O <=> D-Glucose + N-Acylsphingosine (R01498, EC 3.2.1.45). Catalysed by glucosylceramidase: LQ777_08410.
  Galactosylceramide <=> GM4. Galactosylceramide + N-Acetylneuraminate <=> GM4 + H2O (R04018, EC 3.2.1.18). Catalysed by sialidase-1: LQ777_26700.
  L-Ribulose 5-phosphate <=> L-Ribulose. ATP + L-Ribulose <=> ADP + L-Ribulose 5-phosphate (R02439, EC 2.7.1.16). Catalysed by L-ribulokinase: LQ777_01890.
  Molybdoenzyme molybdenum cofactor <=> Guanylyl molybdenum cofactor. Molybdoenzyme molybdenum cofactor + GTP <=> Guanylyl molybdenum cofactor + Diphosphate (R11581, EC 2.7.7.77). Catalysed by molybdenum cofactor guanylyltransferase: LQ777_05945.
  Molybdoenzyme molybdenum cofactor <=> Cytidylyl molybdenum cofactor. Molybdoenzyme molybdenum cofactor + CTP <=> Cytidylyl molybdenum cofactor + Diphosphate (R11582, EC 2.7.7.76). Catalysed by molybdenum cofactor cytidylyltransferase: LQ777_13775.
  Dopamine <=> 3,4-Dihydroxyphenylacetaldehyde. Dopamine + H2O + Oxygen <=> 3,4-Dihydroxyphenylacetaldehyde + Ammonia + Hydrogen peroxide (R04300, EC 1.4.3.4). Catalysed by monoamine oxidase: LQ777_21410.
  3-Methoxytyramine <=> 3-Methoxy-4-hydroxyphenylacetaldehyde. 3-Methoxytyramine + H2O + Oxygen <=> 3-Methoxy-4-hydroxyphenylacetaldehyde + Hydrogen peroxide + Ammonia (R04890, EC 1.4.3.4). Catalysed by monoamine oxidase: LQ777_21410.
  5-Oxoproline <=> L-Glutamate. ATP + 5-Oxoproline + 2 H2O <=> ADP + Orthophosphate + L-Glutamate (R00251, EC 3.5.2.9). Catalysed by 5-oxoprolinase (ATP-hydrolysing): LQ777_08005.
  Propanoate <=> Propanoyl-CoA. ATP + Propanoate + CoA <=> AMP + Diphosphate + Propanoyl-CoA (R00925, EC 6.2.1.1). Catalysed by acetyl-CoA synthetase: acs.
  Propanoate <=> Propanoyl phosphate. ATP + Propanoate <=> ADP + Propanoyl phosphate (R01353, EC 2.7.2.1). Catalysed by acetate kinase: LQ777_11960.
  D-Tagatose 6-phosphate <=> D-Tagatose 1,6-bisphosphate. D-Tagatose 6-phosphate + ATP <=> D-Tagatose 1,6-bisphosphate + ADP (R03236, EC 2.7.1.11). Catalysed by 6-phosphofructokinase 1: pfkA.
  D-Tagatose 6-phosphate <=> D-Tagatose 1,6-bisphosphate. CTP + D-Tagatose 6-phosphate <=> CDP + D-Tagatose 1,6-bisphosphate (R03237, EC 2.7.1.11). Catalysed by 6-phosphofructokinase 1: pfkA.
  D-Tagatose 6-phosphate <=> D-Tagatose 1,6-bisphosphate. UTP + D-Tagatose 6-phosphate <=> UDP + D-Tagatose 1,6-bisphosphate (R03238, EC 2.7.1.11). Catalysed by 6-phosphofructokinase 1: pfkA.
  D-Tagatose 6-phosphate <=> D-Tagatose 1,6-bisphosphate. ITP + D-Tagatose 6-phosphate <=> IDP + D-Tagatose 1,6-bisphosphate (R03239, EC 2.7.1.11). Catalysed by 6-phosphofructokinase 1: pfkA.
  myo-Inositol 4-phosphate <=> myo-Inositol. myo-Inositol 4-phosphate + H2O <=> myo-Inositol + Orthophosphate (R01186, EC 3.1.3.25). Catalysed by myo-inositol-1(or 4)-monophosphatase: LQ777_09550, LQ777_24445.
  Agmatine <=> N-Carbamoylputrescine. Agmatine + H2O <=> N-Carbamoylputrescine + Ammonia (R01416, EC 3.5.3.12). Catalysed by agmatine deiminase: LQ777_13360.
  N-Carbamoylputrescine <=> Putrescine. N-Carbamoylputrescine + H2O <=> Putrescine + CO2 + Ammonia (R01152, EC 3.5.1.53). Catalysed by N-carbamoylputrescine amidase: LQ777_18670.
  4-Aminobutyraldehyde <=> 4-Aminobutanoate. 4-Aminobutyraldehyde + NADP+ + H2O <=> 4-Aminobutanoate + NADPH + H+ (R01986, EC 1.2.1.3). Catalysed by aldehyde dehydrogenase (NAD+): LQ777_13760.
  4-Aminobutyraldehyde <=> 4-Aminobutanoate. 4-Aminobutyraldehyde + NAD+ + H2O <=> 4-Aminobutanoate + NADH + H+ (R02549, EC 1.2.1.3). Catalysed by aldehyde dehydrogenase (NAD+): LQ777_13760.
  Carboxyspermidine <=> Spermidine. Carboxyspermidine <=> Spermidine + CO2 (R09081, EC 4.1.1.96). Catalysed by carboxynorspermidine decarboxylase: nspC.
  Agmatine <=> N1-[(S)-3-amino-3-carboxypropyl]agmatine. N1-[(S)-3-amino-3-carboxypropyl]agmatine + NADP+ + H2O <=> Agmatine + L-Aspartate 4-semialdehyde + NADPH + H+ (R13291, EC 1.5.1.55). Catalysed by carboxyaminopropylagmatine dehydrogenase: LQ777_03930.
  N1-[(S)-3-amino-3-carboxypropyl]agmatine <=> N1-(3-Aminopropyl)agmatine. N1-[(S)-3-amino-3-carboxypropyl]agmatine <=> N1-(3-Aminopropyl)agmatine + CO2 (R13284, EC 4.1.1.127). Catalysed by carboxyaminopropylagmatine decarboxylase: nspC.
  5-Hydroxy-N-formylkynurenine <=> 5-Hydroxykynurenine. 5-Hydroxy-N-formylkynurenine + H2O <=> 5-Hydroxykynurenine + Formate (R04911, EC 3.5.1.9). Catalysed by arylformamidase: LQ777_04900.
  L-Noradrenaline <=> 3,4-Dihydroxymandelaldehyde. L-Noradrenaline + H2O + Oxygen <=> 3,4-Dihydroxymandelaldehyde + Ammonia + Hydrogen peroxide (R02532, EC 1.4.3.4). Catalysed by monoamine oxidase: LQ777_21410.
  3,4-Dihydroxymandelaldehyde <=> L-Adrenaline. L-Adrenaline + H2O + Oxygen <=> 3,4-Dihydroxymandelaldehyde + Methylamine + Hydrogen peroxide (R02919, EC 1.4.3.4). Catalysed by monoamine oxidase: LQ777_21410.
  L-Metanephrine <=> 3-Methoxy-4-hydroxyphenylglycolaldehyde. L-Metanephrine + H2O + Oxygen <=> 3-Methoxy-4-hydroxyphenylglycolaldehyde + Hydrogen peroxide + Methylamine (R04894, EC 1.4.3.4). Catalysed by monoamine oxidase: LQ777_21410.
  L-Normetanephrine <=> 3-Methoxy-4-hydroxyphenylglycolaldehyde. L-Normetanephrine + H2O + Oxygen <=> 3-Methoxy-4-hydroxyphenylglycolaldehyde + Ammonia + Hydrogen peroxide (R04893, EC 1.4.3.4). Catalysed by monoamine oxidase: LQ777_21410.
  Creatinine <=> N-Methylhydantoin. Creatinine + H2O <=> N-Methylhydantoin + Ammonia (R02922, EC 3.5.4.21). Catalysed by cytosine/creatinine deaminase: LQ777_22910.
  L-Glutamate 5-semialdehyde <=> L-Glutamate. L-Glutamate 5-semialdehyde + NAD+ + H2O <=> L-Glutamate + NADH + H+ (R00245, EC 1.2.1.88). Catalysed by 1-pyrroline-5-carboxylate dehydrogenase: pruA.
  3'-Phosphoadenylyl sulfate <=> Adenylyl sulfate. 3'-Phosphoadenylyl sulfate + H2O <=> Adenylyl sulfate + Orthophosphate (R00508, EC 3.1.3.7). Catalysed by bifunctional oligoribonuclease and PAP phosphatase NrnA: LQ777_22660.
  D-Galactose <=> D-Tagatose (R13545, EC 5.3.1.4). Catalysed by L-arabinose isomerase: araA.
  Arabinan <=> L-Arabinose. Arabinan + H2O <=> Arabinan + L-Arabinose (R01762, EC 3.2.1.55). Catalysed by alpha-L-arabinofuranosidase: LQ777_01900.
  Lactose <=> alpha-D-Glucose + D-Galactose. Lactose + H2O <=> alpha-D-Glucose + D-Galactose (R01678, EC 3.2.1.23). Catalysed by beta-galactosidase: LQ777_21040.
  Raffinose <=> Sucrose. Raffinose + H2O <=> D-Galactose + Sucrose (R01103, EC 3.2.1.22). Catalysed by alpha-galactosidase: LQ777_20915.
  Melibiose <=> D-Glucose. Melibiose + H2O <=> D-Galactose + D-Glucose (R01101, EC 3.2.1.22). Catalysed by alpha-galactosidase: LQ777_20915.
  D-Gal alpha 1->6D-Gal alpha 1->6D-Glucose <=> D-Galactose. D-Gal alpha 1->6D-Gal alpha 1->6D-Glucose + H2O <=> D-Galactose + Melibiose (R05549, EC 3.2.1.22). Catalysed by alpha-galactosidase: LQ777_20915.
  Raffinose <=> Stachyose. Stachyose + H2O <=> Raffinose + D-Galactose (R03634, EC 3.2.1.22). Catalysed by alpha-galactosidase: LQ777_20915.
  sn-Glycerol 3-phosphate <=> Glycerone phosphate. sn-Glycerol 3-phosphate + NAD+ <=> Glycerone phosphate + NADH + H+ (R00842, EC 1.1.1.94). Catalysed by glycerol-3-phosphate dehydrogenase (NAD(P)+): LQ777_05135.
